De Novo Triacylglycerol Biosynthesis TG(20:1(11Z)/20:5(5Z,8Z,11Z,14Z,17Z)/18:3(9Z,12Z,15Z)) (SMP0155569)

Organism: Bos taurus
Category: Metabolite Pathway / Metabolic
Propagated by homology from SMP0022956

Description
A triglyceride (TG, triacylglycerol, TAG, or triacylglyceride) is an ester derived from glycerol and three fatty acids. Triglycerides are the main constituents of body fat in humans and other animals, as well as vegetable fat. They are also present in the blood to enable the bidirectional transference of adipose fat and blood glucose from the liver, and are a major component of human skin oils. (Wikipedia) De novo biosynthesis of triglycerides is also known as the phosphatidic acid pathway, and it is mainly associated with the liver and adipose tissue. All membrane-localized enzymes are coloured dark green in the image. First, dihydroxyacetone phosphate (or glycerone phosphate) from glycolysis is used by the cytosolic enzyme glycerol-3-phosphate dehydrogenase [NAD(+)] to synthesize sn-glycerol 3-phosphate. Second, the mitochondrial outer membrane enzyme glycerol-3-phosphate acyltransferase esterifies an acyl-group to the sn-1 position of sn-glycerol 3-phosphate to form 1-acyl-sn-glycerol 3-phosphate (lysophosphatidic acid or LPA). The next three steps are localized to the endoplasmic reticulum membrane. The enzyme 1-acyl-sn-glycerol-3-phosphate acyltransferase converts LPA into phosphatidic acid (1,2-diacyl-sn-glycerol 3-phosphate) by esterifying an acyl-group to the sn-2 position of the glycerol backbone. Next, magnesium-dependent phosphatidate phosphatase catalyzes the conversion of phosphatidic acid into diacylglycerol. Last, the enzyme diacylglycerol O-acyltransferase synthesizes triacylglycerol from diacylglycerol and a fatty acyl-CoA.

Proteins
Glycerol-3-phosphate dehydrogenase [NAD(+)], cytoplasmic (GPD1, Q5EA88)

Metabolites
Coenzyme A; DG(20:1(11Z)/20:5(5Z,8Z,11Z,14Z,17Z)/0:0); Dihydroxyacetone phosphate; Eicosapentaenoyl-CoA; Glycerol 3-phosphate; Gondoyl-CoA; Hydrogen Ion; LysoPA(20:1(11Z)/0:0); NAD; NADH; PA(20:1(11Z)/20:5(5Z,8Z,11Z,14Z,17Z)); Phosphate; TG(20:1(11Z)/20:5(5Z,8Z,11Z,14Z,17Z)/18:3(9Z,12Z,15Z)); Water; α-Linolenoyl-CoA

Reactions among these elements
1. Dihydroxyacetone phosphate + NADH => Glycerol 3-phosphate + NAD; catalysed by Glycerol-3-phosphate dehydrogenase [NAD(+)], cytoplasmic (GPD1)
2. Gondoyl-CoA + Glycerol 3-phosphate => Coenzyme A + LysoPA(20:1(11Z)/0:0); catalysed by Glycerol-3-phosphate acyltransferase (GNPAT)
3. LysoPA(20:1(11Z)/0:0) + Eicosapentaenoyl-CoA => Coenzyme A + PA(20:1(11Z)/20:5(5Z,8Z,11Z,14Z,17Z)); catalysed by 1-Acyl-sn-glycerol-3-phosphate acyltransferase (AGPAT1)
4. PA(20:1(11Z)/20:5(5Z,8Z,11Z,14Z,17Z)) + Water => DG(20:1(11Z)/20:5(5Z,8Z,11Z,14Z,17Z)/0:0) + Phosphate; catalysed by Phosphatidate phosphatase
5. DG(20:1(11Z)/20:5(5Z,8Z,11Z,14Z,17Z)/0:0) + α-Linolenoyl-CoA => TG(20:1(11Z)/20:5(5Z,8Z,11Z,14Z,17Z)/18:3(9Z,12Z,15Z)) + Coenzyme A; catalysed by Diacylglycerol O-acyltransferase

References
PMID 16305752, PMID 16276094, PMID 11860120, PMID 19393038, PMID 11827942, PMID 12077321